Lactobacillus plantarum strain SF15C (Tjmoutinho/Lactobacillus): Cysteine and methionine metabolism
Organism: Lactiplantibacillus plantarum
18 reactions and 18 genes.
The model file names no subsystems; reactions are grouped by the subsystem or pathway that their identifiers have in BiGG, VMH, KEGG or MetaCyc, so a group may be only a fragment of its pathway.

1. acetyl-CoA:L-serine O-acetyltransferase, EC 2.3.1.30
   Acetyl-CoA + L-Serine => CoA + O-Acetyl-L-serine  (cytosol)
   Genes: 1590_._595_._peg_._18

2. Methylthioadenosine methylthioribohydrolase, EC 3.2.2.16, 3.2.2.9
   H2O + 5-Methylthioadenosine <=> Adenine + 5-Methylthio-D-ribose  (cytosol)
   Genes: 1590_._595_._peg_._1167 and 1590_._595_._peg_._1167

3. S-Adenosyl-L-homocysteine homocysteinylribohydrolase, EC 3.2.2.9
   H2O + S-Adenosyl-homocysteine <=> Adenine + S-Ribosylhomocysteine  (cytosol)
   Genes: 1590_._595_._peg_._1167 and 1590_._595_._peg_._1167

4. L-Cysteine hydrogen-sulfide-lyase (deaminating; pyruvate-forming), EC 4.1.99.1, 4.4.1.1, 4.4.1.28
   H2O + L-Cysteine => NH3 + Pyruvate + H+ + H2S  (cytosol)
   Genes: 1590_._595_._peg_._17

5. O4-succinyl-L-homoserine:hydrogen sulfide S-(3-amino-3-carboxypropyl)transferase, EC 2.5.1.-, 2.5.1.48
   H2S + O-Succinyl-L-homoserine => Succinate + Homocysteine  (cytosol)
   Genes: 1590_._595_._peg_._885

6. S-Adenosyl-L-methionine:L-homocysteine S-methyltransferase, EC 2.1.1.10
   S-Adenosyl-L-methionine + Homocysteine => S-Adenosyl-homocysteine + L-Methionine + H+  (cytosol)
   Genes: 1590_._595_._peg_._2604

7. S-Adenosyl-L-homocysteine hydrolase, EC 3.3.1.1
   H2O + S-Adenosyl-homocysteine <=> Homocysteine + Adenosine  (cytosol)
   Genes: 1590_._595_._peg_._1058

8. 5-Methyltetrahydropteroyltri-L-glutamate:L-homocysteine S-methyltransferase, EC 2.1.1.14
   Homocysteine + 5-Methyltetrahydropteroyltri-L-glutamate <=> L-Methionine + Tetrahydropteroyltri-L-glutamate  (cytosol)
   Genes: 1590_._595_._peg_._1975 or 1590_._595_._peg_._642

9. ATP:L-methionine S-adenosyltransferase, EC 2.5.1.6
   H2O + ATP + L-Methionine => Phosphate + PPi + S-Adenosyl-L-methionine + H+  (cytosol)
   Genes: 1590_._595_._peg_._2600

10. 2-keto-4-methylthiobutyrate transamination, EC 2.6.1.5, 2.6.1.57
   L-Glutamate + 4-methylthio 2-oxobutyrate <=> 2-Oxoglutarate + L-Methionine  (cytosol)
   Genes: 1590_._595_._peg_._1502

11. 5-Methyltetrahydrofolate:L-homocysteine S-methyltransferase, EC 2.1.1.13
   Homocysteine + 5-Methyltetrahydrofolate => L-Methionine + Tetrahydrofolate  (cytosol)

12. O-acetyl-L-homoserine:hydrogen sulfide S-(3-amino-3-carboxypropyl)transferase, EC 2.5.1.49, 4.2.99.10
   H2S + O-Acetyl-L-homoserine => Acetate + Homocysteine  (cytosol)
   Genes: 1590_._595_._peg_._885

13. O-Acetyl-L-homoserine succinate-lyase (adding cysteine), EC 2.5.1.48
   L-Cysteine + O-Acetyl-L-homoserine <=> Acetate + H+ + Cystathionine  (cytosol)
   Genes: 1590_._595_._peg_._2192

14. Acetyl-CoA:L-homoserine O-acetyltransferase, EC 2.3.1.31
   Acetyl-CoA + L-Homoserine => CoA + O-Acetyl-L-homoserine  (cytosol)
   Genes: 1590_._595_._peg_._1437

15. O-acetyl-L-homoserine acetate-lyase (L-homocysteine forming)
   H2S2O3 + O-Acetyl-L-homoserine + trdrd => Acetate + H+ + Sulfite + Homocysteine + trdox  (cytosol)
   Genes: 1590_._595_._peg_._885

16. 3-Mercaptolactate:NAD+ oxidoreductase, EC 1.1.1.27
   NAD + 3-Mercaptolactate <=> NADH + H+ + Mercaptopyruvate  (cytosol)
   Genes: 1590_._595_._peg_._1447 or 1590_._595_._peg_._1510 or 1590_._595_._peg_._1599 or 1590_._595_._peg_._2440 or 1590_._595_._peg_._3136

17. Succinyl-CoA:L-homoserine O-succinyltransferase, EC 2.3.1.46
   Succinyl-CoA + L-Homoserine => CoA + O-Succinyl-L-homoserine  (cytosol)
   Genes: 1590_._595_._peg_._886

18. O-Succinyl-L-homoserine succinate-lyase (deaminating; 2-oxobutanoate-forming), EC 2.5.1.48, 4.3.1.-
   H2O + O-Succinyl-L-homoserine => NH3 + Succinate + H+ + 2-Oxobutyrate  (cytosol)
   Genes: 1590_._595_._peg_._2192

Genes: 1590_._595_._peg_._18, 1590_._595_._peg_._1167, 1590_._595_._peg_._2604, 1590_._595_._peg_._885, 1590_._595_._peg_._1975, 1590_._595_._peg_._642, 1590_._595_._peg_._17, 1590_._595_._peg_._2600, 1590_._595_._peg_._2192, 1590_._595_._peg_._1437, 1590_._595_._peg_._1447, 1590_._595_._peg_._1510, 1590_._595_._peg_._1599, 1590_._595_._peg_._2440, 1590_._595_._peg_._3136, 1590_._595_._peg_._1502, 1590_._595_._peg_._1058, 1590_._595_._peg_._886